One subsystem of blankName (saracardoso/Metabolic_Models), a genome-scale metabolic model of Homo sapiens: 118 reactions and 159 genes.

1. MAR03965, EC 3.6.1.23
   dUDP + H2O → dUMP + H+ + Pi  (cytosol)
   Genes: DUT

2. MAR03968, EC 2.7.4.9
   ADP + dUDP ⇌ ATP + dUMP  (cytosol)
   Genes: DTYMK

3. MAR03966, EC 3.6.1.19
   ATP + H2O → AMP + H+ + PPi  (mitochondria)
   Genes: ITPA

4. MAR03967, EC 2.7.4.14
   CDP + GDP ⇌ CMP + GTP  (cytosol)
   Genes: CMPK1

5. MAR03999, EC 3.6.1.5
   ADP + H2O → AMP + H+ + Pi  (extracellular)
   Genes: ENTPD1 or ENTPD3 or ENTPD8
   Evidence: PMID 11278936 Closed in the default model.

6. MAR04024, EC 2.7.4.14, 2.7.4.25
   ADP + CDP ⇌ ATP + CMP  (cytosol)
   Genes: CMPK1
   Evidence: PMID 10462544, 11912132, 132087, 7581800, 8867780

7. MAR04026, EC 2.7.4.14
   ADP + CDP ⇌ ATP + CMP  (mitochondria)
   Genes: CMPK2
   Evidence: PMID 10462544, 11912132, 132087, 7581800, 8867780

8. MAR04054, EC 2.7.1.21
   ATP + thymidine → ADP + dTMP + H+  (cytosol)
   Genes: TK1
   Evidence: PMID 1063125, 14519855, 3457791 Closed in the default model.

9. MAR04061, EC 3.6.1.39, 3.6.1.5
   H2O + UTP → H+ + Pi + UDP  (extracellular)
   Genes: ENTPD1 or ENTPD3 or ENTPD8
   Evidence: PMID 15652174, 16752921, 17095758

10. MAR04083
   adenosine + ATP → ADP + AMP + H+  (mitochondria)
   Genes: ADK or DCK

11. MAR04136, EC 3.6.5.1, 3.6.5.2, 3.6.5.3, 3.6.5.4, 3.6.5.5, 3.6.5.6
   GTP + H2O → GDP + H+ + Pi  (extracellular)
   Genes: ENTPD2 or DNM2 or DNM1L or EEF1A2 or DNM1 or ENTPD1 or EFL1 or EEF1A1 or GFM2 or EEF2 or ENTPD3 or GFM1 or CANT1 or TUFM or ENTPD5 or ENTPD8 or ENTPD4 or ENTPD6 or DNM3
   Evidence: PMID 15652174, 16752921, 17095758

12. MAR04180, EC 2.7.1.48
   ATP + cytidine → ADP + CMP + H+  (cytosol)
   Genes: UCK1 or UCK2 or UCKL1
   Evidence: PMID 132087, 64250 Closed in the default model.

13. MAR04185, EC 2.7.7.4
   ATP + H+ + sulfate → adenylyl sulfate + PPi  (cytosol)
   Genes: PAPSS1 or PAPSS2
   Evidence: PMID 10679223 Closed in the default model.

14. MAR04186, EC 2.7.1.25
   adenylyl sulfate + ATP → ADP + H+ + PAPS  (cytosol)
   Genes: PAPSS1 or PAPSS2
   Evidence: PMID 10679223, 11931637

15. MAR04342, EC 3.6.1.5, 3.6.1.6
   H2O + IDP → H+ + IMP + Pi  (extracellular)
   Genes: ENTPD2 or ENTPD1 or ENTPD3 or CANT1 or ENTPD5 or ENTPD8 or ENTPD4 or ENTPD6
   Evidence: PMID 15652174, 16752921, 17095758 Closed in the default model.

16. MAR04344, EC 1.3.1.1
   5,6-Dihydrouracil + NAD+ ⇌ H+ + NADH + uracil  (cytosol)
   Evidence: PMID 1260500

17. MAR04680, EC 2.4.2.3
   2-deoxy-D-ribose-1-phosphate + uracil ⇌ deoxyuridine + Pi  (cytosol)
   Genes: UPP2 or UPP1
   Evidence: PMID 14038100, 14156740, 6198074, 7838140

18. MAR04641, EC 2.7.1.21
   ATP + deoxyuridine → ADP + dUMP + H+  (cytosol)
   Genes: TK1
   Evidence: PMID 1063125, 16630572, 3457791 Closed in the default model.

19. MAR04483, EC 2.7.1.21
   ATP + thymidine → ADP + dTMP + H+  (mitochondria)
   Genes: TK2
   Evidence: PMID 1063125, 14519855, 3457791 Closed in the default model.

20. MAR04516, EC 3.6.1.12
   dCDP + H2O → dCMP + H+ + Pi  (cytosol)
   Genes: DCTPP1
   Evidence: PMID 6121703

21. MAR04507, EC 3.5.4.12
   dCMP + H2O → dUMP + NH3  (cytosol)
   Genes: DCTD
   Evidence: PMID 8448179

22. MAR08450, EC 2.7.4.14
   dCDP + dGDP ⇌ dCMP + dGTP  (cytosol)
   Genes: CMPK1

23. MAR08452, EC 2.7.4.14
   2 dCDP ⇌ dCMP + dCTP  (cytosol)
   Genes: CMPK1

24. MAR08454, EC 2.7.4.14
   dADP + dCDP ⇌ dATP + dCMP  (cytosol)
   Genes: CMPK1

25. MAR07160, EC 2.7.7.7
   0.3 dATP + 0.2 dCTP + 0.2 dGTP + 0.3 dTTP → DNA + PPi  (cytosol)
   Genes: (POLE4 and POLE3) or (POLD1 and POLD3 and POLD2 and POLD4) or (POLA2 and POLA1) or (POLA2 and POLD1 and POLD3 and POLE2 and POLA1 and POLD2 and POLE4 and POLE3 and POLD4 and POLE) or REV3L or POLQ or POLB or POLI or RFC5 or TENT4A or POLK or POLM or POLN or MYBBP1A or POLG or POLL or POLH or POLG2

26. MAR07163, EC 3.1.11.2
   DNA + H2O → 0.3 dAMP + 0.2 dCMP + 0.2 dGMP + 0.3 dTMP + H+  (cytosol)
   Genes: (RAD1 and RAD9A) or ATRIP or TREX2 or TREX1 Closed in the default model.

27. MAR08456, EC 2.7.4.14
   dCDP + UDP ⇌ dCMP + UTP  (cytosol)
   Genes: CMPK1

28. MAR08463, EC 2.7.4.14
   CDP + dCDP ⇌ CTP + dCMP  (cytosol)
   Genes: CMPK1

29. MAR07161, EC 2.7.7.6, 2.7.7.19, 2.7.7.52
   0.18 ATP + 0.3 CTP + 0.34 GTP + 0.18 UTP → PPi + RNA  (cytosol)
   Genes: (POLR3G or POLR3GL) and (PAPOLA or PAPOLG or TENT2 or PAPOLB) and (TUT7 or TUT4 or TUT1) and POLR2J and POLR3B and POLR2B and POLR3E and POLR1H and POLR1A and POLR2E and POLRMT and POLR2F and POLR3H and POLR2C and POLR2I and MTPAP and POLR1B and POLR3F and POLR1E and POLR2D and POLR2K and POLR3A and POLR3K and POLR2H and POLR2G and POLR3D and POLR1C and POLR2L and POLR2A and POLR3C and POLR1D

30. MAR07164, EC 3.1.11.2
   H2O + RNA → 0.18 AMP + 0.3 CMP + 0.34 GMP + H+ + 0.18 UMP  (cytosol)
   Genes: (RAD1 and RAD9A) or ATRIP or TREX2 or TREX1 Closed in the default model.

31. MAR07863, EC 2.7.4.14
   CDP + UDP ⇌ CTP + UMP  (cytosol)
   Genes: CMPK1

32. MAR08465, EC 2.7.4.14
   2 CDP ⇌ CMP + CTP  (cytosol)
   Genes: CMPK1

33. MAR07865, EC 2.7.4.14
   2 UDP ⇌ UMP + UTP  (cytosol)
   Genes: CMPK1

34. MAR07867, EC 2.7.4.14
   GDP + UDP ⇌ GTP + UMP  (cytosol)
   Genes: CMPK1

35. MAR07869, EC 2.7.4.14
   dADP + UDP ⇌ dATP + UMP  (cytosol)
   Genes: CMPK1

36. MAR08469, EC 2.7.4.14
   CDP + dADP ⇌ CMP + dATP  (cytosol)
   Genes: CMPK1

37. MAR07871, EC 2.7.4.14
   dCDP + UDP ⇌ dCTP + UMP  (cytosol)
   Genes: CMPK1

38. MAR08471, EC 2.7.4.14
   CDP + dCDP ⇌ CMP + dCTP  (cytosol)
   Genes: CMPK1

39. MAR07873, EC 2.7.4.14
   dGDP + UDP ⇌ dGTP + UMP  (cytosol)
   Genes: CMPK1

40. MAR08448, EC 2.7.4.14
   CDP + dGDP ⇌ CMP + dGTP  (cytosol)
   Genes: CMPK1

41. MAR08467, EC 2.7.4.14
   CDP + UDP ⇌ CMP + UTP  (cytosol)
   Genes: CMPK1

42. MAR04601, EC 2.7.1.113
   ATP + deoxyguanosine → ADP + dGMP + H+  (mitochondria)
   Genes: DGUOK
   Evidence: PMID 15748706

43. MAR08481
   dADP + dGDP ⇌ dATP + dGMP  (mitochondria)

44. MAR04633, EC 2.7.1.76
   ATP + deoxyadenosine → ADP + dAMP + H+  (cytosol)
   Genes: ADA
   Evidence: PMID 11812127, 202960

45. MAR04806, EC 2.1.2.2
   10-formyl-THF + GAR → H+ + N-formyl-GAR + THF  (cytosol)
   Genes: GART
   Evidence: PMID 11381136, 4084560, 9265631

46. MAR05394, EC 3.5.4.15
   guanosine + H2O → NH3 + xanthosine  (cytosol)
   Evidence: PMID 10348987, 14725335 Closed in the default model.

47. MAR07162, EC 2.7.7.8
   0.18 ADP + 0.3 CDP + 0.34 GDP + 0.18 UDP → Pi + RNA  (cytosol)
   Genes: (POLR3G or POLR3GL) and (PAPOLA or PAPOLG or TENT2 or PAPOLB) and (TUT7 or TUT4 or TUT1) and POLR2J and POLR3B and POLR2B and POLR3E and POLR1H and POLR1A and POLR2E and POLRMT and POLR2F and POLR3H and POLR2C and POLR2I and MTPAP and POLR1B and POLR3F and POLR1E and POLR2D and POLR2K and POLR3A and POLR3K and POLR2H and POLR2G and POLR3D and POLR1C and POLR2L and POLR2A and POLR3C and POLR1D Closed in the default model.

48. MAR07713, EC 3.1.3.5
   AMP + H2O → adenosine + Pi  (lysosome)
   Genes: NT5C2 or NT5C1A or NT5C3A or NT5C or NT5E or NT5C3B or NT5C1B or NT5M or NT5C1B-RDH14 Closed in the default model.

49. MAR07716, EC 3.1.3.5
   H2O + UMP → Pi + uridine  (lysosome)
   Genes: NT5C2 or NT5C1A or NT5C3A or NT5C or NT5E or NT5C3B or NT5C1B or NT5M or NT5C1B-RDH14 Closed in the default model.

50. MAR07721, EC 3.1.3.5
   CMP + H2O → cytidine + Pi  (lysosome)
   Genes: NT5C2 or NT5C1A or NT5C3A or NT5C or NT5E or NT5C3B or NT5C1B or NT5M or NT5C1B-RDH14 Closed in the default model.

51. MAR07725, EC 3.1.3.-
   dTMP + H2O → Pi + thymidine  (lysosome)
   Genes: NT5C2 or NT5C1A or NT5C3A or NT5C or NT5E or NT5C3B or NT5C1B or NT5M or NT5C1B-RDH14 Closed in the default model.

52. MAR07728, EC 3.1.3.5
   GMP + H2O → guanosine + Pi  (lysosome)
   Genes: NT5C2 or NT5C1A or NT5C3A or NT5C or NT5E or NT5C3B or NT5C1B or NT5M or NT5C1B-RDH14 Closed in the default model.

53. MAR07800, EC 2.7.4.3
   ADP + GDP → AMP + GTP  (cytosol)
   Genes: AK5 Closed in the default model.

54. MAR07801, EC 2.7.4.10
   ADP + GDP ⇌ AMP + GTP  (mitochondria)
   Genes: AK3

55. MAR07802, EC 2.7.4.3
   2 dADP → dAMP + dATP  (cytosol)
   Genes: AK5 Closed in the default model.

56. MAR07866, EC 2.7.4.14
   2 UDP ⇌ UMP + UTP  (nucleus)
   Genes: CMPK1

57. MAR07864, EC 2.7.4.14
   CDP + UDP ⇌ CTP + UMP  (nucleus)
   Genes: CMPK1

58. MAR07885, EC 2.7.4.6
   ADP + CTP → ATP + CDP  (nucleus)
   Genes: NME1-NME2 or NME1 or NME2 Closed in the default model.

59. MAR08449, EC 2.7.4.14
   CDP + dGDP ⇌ CMP + dGTP  (nucleus)
   Genes: CMPK1

60. MAR07874, EC 2.7.4.14
   dGDP + UDP ⇌ dGTP + UMP  (nucleus)
   Genes: CMPK1

61. MAR07888, EC 2.7.4.6
   ADP + dGTP → ATP + dGDP  (nucleus)
   Genes: NME1-NME2 or NME1 or NME2 Closed in the default model.

62. MAR08451, EC 2.7.4.14
   dCDP + dGDP ⇌ dCMP + dGTP  (nucleus)
   Genes: CMPK1

63. MAR08453, EC 2.7.4.14
   2 dCDP ⇌ dCMP + dCTP  (nucleus)
   Genes: CMPK1

64. MAR08455, EC 2.7.4.14
   dADP + dCDP ⇌ dATP + dCMP  (nucleus)
   Genes: CMPK1

65. MAR07870, EC 2.7.4.14
   dADP + UDP ⇌ dATP + UMP  (nucleus)
   Genes: CMPK1

66. MAR07892, EC 2.7.4.6
   ADP + dATP → ATP + dADP  (nucleus)
   Genes: NME1-NME2 or NME1 or NME2 Closed in the default model.

67. MAR08470, EC 2.7.4.14
   CDP + dADP ⇌ CMP + dATP  (nucleus)
   Genes: CMPK1

68. MAR07868, EC 2.7.4.14
   GDP + UDP ⇌ GTP + UMP  (nucleus)
   Genes: CMPK1

69. MAR07872, EC 2.7.4.14
   dCDP + UDP ⇌ dCTP + UMP  (nucleus)
   Genes: CMPK1

70. MAR07891, EC 2.7.4.6
   ADP + dCTP → ATP + dCDP  (nucleus)
   Genes: NME1-NME2 or NME1 or NME2 Closed in the default model.

71. MAR08457, EC 2.7.4.14
   dCDP + UDP ⇌ dCMP + UTP  (nucleus)
   Genes: CMPK1

72. MAR08459, EC 2.7.4.14
   ADP + dCDP ⇌ ATP + dCMP  (nucleus)
   Genes: CMPK1

73. MAR08460, EC 2.7.4.14
   CDP + dCDP ⇌ CTP + dCMP  (nucleus)
   Genes: CMPK1

74. MAR08466, EC 2.7.4.14
   2 CDP ⇌ CMP + CTP  (nucleus)
   Genes: CMPK1

75. MAR08462, EC 2.7.4.14
   dCDP + GDP ⇌ dCMP + GTP  (nucleus)
   Genes: CMPK1

76. MAR08478, EC 2.7.1.74
   ADP + dCMP + H+ ⇌ ATP + deoxycytidine  (nucleus)
   Genes: DCK

77. MAR08479, EC 2.7.1.74
   dCMP + H+ + UDP ⇌ deoxycytidine + UTP  (nucleus)
   Genes: DCK

78. MAR08480, EC 3.5.4.5
   deoxycytidine + H2O → deoxyuridine + NH3  (nucleus)
   Genes: AICDA Closed in the default model.

79. MAR07884, EC 2.7.4.6
   ADP + UTP → ATP + UDP  (nucleus)
   Genes: NME1-NME2 or NME1 or NME2 Closed in the default model.

80. MAR08468, EC 2.7.4.14
   CDP + UDP ⇌ CMP + UTP  (nucleus)
   Genes: CMPK1

81. MAR08472, EC 2.7.4.14
   CDP + dCDP ⇌ CMP + dCTP  (nucleus)
   Genes: CMPK1

82. MAR07876, EC 2.7.4.14
   ADP + UDP ⇌ ATP + UMP  (nucleus)
   Genes: CMPK1

83. MAR08458, EC 2.7.4.14
   ADP + CDP ⇌ ATP + CMP  (nucleus)
   Genes: CMPK1

84. MAR08464, EC 2.7.4.14
   CDP + GDP ⇌ CMP + GTP  (nucleus)
   Genes: CMPK1

85. MAR07875, EC 2.7.4.14
   ADP + UDP → ATP + UMP  (mitochondria)
   Genes: CMPK2 Closed in the default model.

86. MAR07717
   H2O + UMP → Pi + uridine  (mitochondria)
   Genes: NT5C2 or NT5C1A or NT5C3A or NT5C or NT5E or NT5C3B or NT5C1B or NT5M or NT5C1B-RDH14 Closed in the default model.

87. MAR07878, EC 2.7.4.6
   ADP + dITP → ATP + dIDP  (cytosol)
   Genes: NME1-NME2 or NME3 or NME4 or NME5 or NME7 or NME6 or NME1 or NME2 Closed in the default model.

88. MAR07879, EC 3.6.1.19
   dITP + H2O → dIMP + H+ + PPi  (cytosol)
   Genes: ITPA

89. MAR07880, EC 3.1.3.-
   dIMP + H2O → deoxyinosine + Pi  (cytosol)
   Genes: NT5C

90. MAR07881, EC 2.7.4.6
   ADP + dITP → ATP + dIDP  (nucleus)
   Genes: NME1-NME2 or NME1 or NME2 Closed in the default model.

91. MAR07882, EC 2.7.4.6
   ADP + GTP → ATP + GDP  (nucleus)
   Genes: NME1-NME2 or NME1 or NME2 Closed in the default model.

92. MAR07883, EC 2.7.4.6
   ADP + UTP → ATP + UDP  (mitochondria)
   Genes: NME1-NME2 or NME3 or NME4 or NME5 or NME7 or AK9 or NME6 or NME1 or NME2 Closed in the default model.

93. MAR07886, EC 2.7.4.6
   ADP + dTTP → ATP + dTDP  (mitochondria)
   Genes: NME1-NME2 or NME3 or NME4 or NME5 or NME7 or AK9 or NME6 or NME1 or NME2 Closed in the default model.

94. MAR07887, EC 2.7.4.6
   ADP + dTTP → ATP + dTDP  (nucleus)
   Genes: NME1-NME2 or NME1 or NME2 Closed in the default model.

95. MAR07889, EC 2.7.4.6
   ADP + dUTP → ATP + dUDP  (nucleus)
   Genes: NME1-NME2 or NME1 or NME2 Closed in the default model.

96. MAR07890, EC 2.7.4.6
   ADP + dCTP → ATP + dCDP  (mitochondria)
   Genes: NME1-NME2 or NME3 or NME4 or NME5 or NME7 or AK9 or NME6 or NME1 or NME2 Closed in the default model.

97. MAR07893, EC 2.7.4.6
   ADP + ITP → ATP + IDP  (nucleus)
   Genes: NME1-NME2 or NME1 or NME2 Closed in the default model.

98. MAR08083, EC 3.1.4.35
   cGMP + H2O → GMP + H+  (nucleus)
   Genes: PDE4A or PDE8A or PDE6C or PDE4C or PDE10A or PDE8B or PDE4D or PDE1A or PDE1B or PDE11A or PDE6A or PDE6B or IL18BP or PDE5A or PDE6H or PDE3B or PDE1C or PDE6D or PDE9A or PDE7B or PDE3A or PDE4B or PDE6G or PDE2A or PDE7A Closed in the default model.

99. MAR08085, EC 3.1.4.17
   cGMP + H2O → GMP + H+  (Golgi apparatus)
   Genes: PDE4A or PDE8A or PDE6C or PDE4C or PDE10A or PDE8B or PDE4D or PDE1A or PDE1B or PDE11A or PDE6A or PDE6B or IL18BP or PDE5A or PDE6H or PDE3B or PDE1C or PDE6D or PDE9A or PDE7B or PDE3A or PDE4B or PDE6G or PDE2A or PDE7A Closed in the default model.

100. MAR08087, EC 3.1.4.17
   cAMP + H2O → AMP + H+  (Golgi apparatus)
   Genes: PDE4A or PDE8A or PDE6C or PDE4C or PDE10A or PDE8B or PDE4D or PDE1A or PDE1B or PDE11A or PDE6A or PDE6B or IL18BP or PDE5A or PDE6H or PDE3B or PDE1C or PDE6D or PDE9A or PDE7B or PDE3A or PDE4B or PDE6G or PDE2A or PDE7A Closed in the default model.

101. MAR08443, EC 3.6.1.13
   ADP-glucose + H2O → AMP + glucose-1-phosphate + 2 H+  (cytosol)
   Genes: NUDT5 or ADPRM or NUDT9 Closed in the default model.

102. MAR08444, EC 3.6.1.13
   ADP-mannose + H2O → AMP + 2 H+ + mannose-1-phosphate  (cytosol)
   Genes: NUDT5 or ADPRM or NUDT9 Closed in the default model.

103. MAR08445
   ATP + cytidine → ADP + CMP + H+  (mitochondria)
   Genes: UCK1 or UCK2 or UCKL1 Closed in the default model.

104. MAR08446, EC 3.5.4.5
   cytidine + H2O → NH3 + uridine  (nucleus)
   Genes: AICDA Closed in the default model.

105. MAR08461, EC 2.7.4.3
   dCDP + GDP → dCMP + GTP  (cytosol)
   Genes: AK5 Closed in the default model.

106. MAR08473, EC 3.5.4.4
   deoxyadenosine + H2O → deoxyinosine + NH3  (extracellular)
   Genes: ADA

107. MAR08474, EC 3.6.1.5, 3.6.1.6, 3.6.1.42
   ATP + 2 H2O → AMP + 2 H+ + 2 Pi  (extracellular)
   Genes: ENTPD2 or ENTPD1 or ENTPD3 or CANT1 or ENTPD5 or ENTPD8 or ENTPD4 or ENTPD6 Closed in the default model.

108. MAR08477
   ADP + dCMP + H+ ⇌ ATP + deoxycytidine  (mitochondria)
   Genes: DCK

109. MAR08482, EC 1.8.1.9
   H+ + NADPH + oxidized thioredoxin → NADP+ + thioredoxin  (mitochondria)
   Genes: TXNRD2 or TXNRD3 or TXNRD1 Closed in the default model.

110. MAR08483, EC 3.6.1.23
   dUTP + H2O → dUMP + H+ + PPi  (nucleus)
   Genes: DUT

111. MAR08485, EC 3.6.1.6
   H2O + UDP → H+ + Pi + UMP  (Golgi apparatus)
   Genes: CANT1 or ENTPD4 or ENTPD6

112. MAR08486, EC 2.4.2.1
   adenosine + Pi ⇌ adenine + ribose-1-phosphate  (cytosol)
   Genes: PNP

113. MAR08487, EC 3.1.3.5
   H2O + UMP → Pi + uridine  (extracellular)
   Genes: NT5C3A or NT5E Closed in the default model.

114. MAR08488, EC 3.6.1.19
   H2O + XTP → H+ + PPi + xanthosine-5-phosphate  (cytosol)
   Genes: ITPA

115. MAR08489, EC 3.6.1.19
   H2O + ITP → H+ + IMP + PPi  (cytosol)
   Genes: ITPA

116. MAR04640, EC 2.7.4.4, 2.7.4.9
   ATP + dUMP → ADP + dUDP  (mitochondria)
   Genes: DTYMK
   Evidence: PMID 13363863, 13363863

117. MAR06625, EC 2.7.1.21
   ATP + deoxyuridine → ADP + dUMP + H+  (mitochondria)
   Genes: TK2 Closed in the default model.

118. MAR06626, EC 3.1.3.-
   dUMP + H2O → deoxyuridine + Pi  (mitochondria)
   Genes: NT5C or NT5M Closed in the default model.

Subsystem: Nucleotide metabolism